SRR9205974.asm1 (Gibbons-Lab/2021_microbiome_course_data): Methionine Metabolism
Organism: an organism or community that the file does not name
25 reactions and 26 genes.
The model file names no subsystems; reactions are grouped by the subsystem or pathway that their identifiers have in BiGG, VMH, KEGG or MetaCyc, so a group may be only a fragment of its pathway.

reaction | equation | compartment | EC | gene rule | PMID
Acireductone dioxygenase | 1,2-Dihydroxy-5-(methylthio)pent-1-en-3-one + O2 -> 4-Methylthio-2-oxobutanoate + Formate + H+ | cytosol | 1.13.11.54 | - | -
Methionine transaminase | 4-Methylthio-2-oxobutanoate + L-Glutamate <-> 2-Oxoglutarate + H+ + L-Methionine | cytosol | 2.6.1.5, 2.6.1.57 | k141_1250_232 or k141_1495_6 | -
Methionine adenosyltransferase | ATP + H2O + L-Methionine -> S-Adenosyl-L-methionine + Phosphate + Diphosphate | cytosol | 2.5.1.6 | k141_1241_70 or k141_979_2 or (k141_1241_70 and k141_1943_16) | -
Cytosine 5 methyltransferase | S-Adenosyl-L-methionine + Cytosine <-> 5-Methylcytosine + S-Adenosyl-L-homocysteine + H+ | cytosol | 2.1.1.37 | k141_2070_8 | -
S-adenosylhomocysteine nucleosidase | S-Adenosyl-L-homocysteine + H2O -> Adenine + S-Ribosyl-L-homocysteine | cytosol | 3.2.2.9 | k141_1982_118 | -
Adenosylhomocysteinase | S-Adenosyl-L-homocysteine + H2O <-> Adenosine + L-Homocysteine | cytosol | 3.3.1.1 | k141_261_1 or k141_83_317 | -
Cystathionine beta synthase | L-Homocysteine + L-Serine -> L-Cystathionine + H2O | cytosol | 4.2.1.22 | k141_116_3 or k141_1385_9 or k141_83_32 | -
Cystathionine g lyase | L-Cystathionine + H2O -> 2-Oxobutanoate + L-Cysteine + Ammonium | cytosol | 4.4.1.1 | k141_1478_29 or k141_1555_15 | -
Metb1 (rev) | O Acetyl L homoserine + L-Cysteine <-> Acetate + L-Cystathionine + H+ | cytosol | 2.5.1.48 | k141_1478_29 or k141_2026_4 | -
HCYSS2 | Acetate + H+ + L-Homocysteine + Sulfite + Oxidized thioredoxin -> O Acetyl L homoserine + Reduced thioredoxin + Thiosulfate | cytosol | - | k141_1555_15 | -
O acetylhomoserine  thiol  lyase | O Acetyl L homoserine + Methanethiol -> Acetate + H+ + L-Methionine | cytosol | 2.5.1.49 | k141_1555_15 or (k141_1385_9 and k141_2026_4) | -
Methionine g lyase | H2O + L-Methionine -> 2-Oxobutanoate + Methanethiol + Ammonium | cytosol | 4.4.1.11 | k141_1555_15 | -
MS_1 | L-Homocysteine + 5 Methyltetrahydropteroyltri L glutamate C25H36N8O12 <-> Tetrahydropteroyltri L glutamate C24H34N8O12 + L-Methionine | cytosol | - | k141_579_345 | -
O acetylhomoserine  thiol  lyase | O Acetyl L homoserine + Hydrogen sulfide -> Acetate + H+ + L-Homocysteine | cytosol | 2.5.1.49 | k141_1555_15 or k141_2026_4 | -
Homocysteine S-methyltransferase | S-Adenosyl-L-methionine + L-Homocysteine -> S-Adenosyl-L-homocysteine + H+ + L-Methionine | cytosol | 2.1.1.10 | k141_1685_61 or k141_1982_113 | -
Methionine synthase | 5-Methyltetrahydrofolate + L-Homocysteine -> H+ + L-Methionine + 5,6,7,8-Tetrahydrofolate | cytosol | 2.1.1.13 | k141_1685_61 | -
O succinylhomoserine lyase  H2S | Hydrogen sulfide + O-Succinyl-L-homoserine <-> L-Homocysteine + Succinate + H+ | cytosol | 2.5.1.-, 2.5.1.48 | k141_1555_15 or k141_2026_4 | -
O-succinylhomoserine lyase (H2S) | Hydrogen sulfide + O-Succinyl-L-homoserine <-> H+ + L-Homocysteine + Succinate | cytosol | 2.5.1.-, 2.5.1.48 | k141_1555_15 or k141_2026_4 | -
L-methionine-S-oxide reductase | L-Methionine Sulfoxide + Reduced thioredoxin -> H2O + L-Methionine + Oxidized thioredoxin | cytosol | 1.8.4.13, 1.8.4.14 | k141_1555_120 or k141_1703_66 or (k141_1555_120 and k141_1703_66) or (k141_1555_120 and k141_1865_20) or (k141_1685_19 and k141_1703_66) or (k141_1685_19 and k141_1865_20) | -
L-methionine-R-sulfoxide reductase | L-methionine-R-sulfoxide + Reduced thioredoxin -> H2O + L-Methionine + Oxidized thioredoxin | cytosol | 1.8.4.14 | k141_1555_120 or k141_1703_66 or (k141_1555_120 and k141_1703_66) or (k141_1555_120 and k141_1865_20) or (k141_1685_19 and k141_1703_66) or (k141_1685_19 and k141_1865_20) | -
Cystathionine b-lyase | L-Cystathionine + H2O -> L-Homocysteine + Ammonium + Pyruvate | cytosol | 4.4.1.8 | k141_1250_16 or k141_1330_46 or k141_1478_29 or k141_1555_15 | -
O-succinylhomoserine lyase (L-cysteine) | L-Cysteine + O-Succinyl-L-homoserine -> L-Cystathionine + H+ + Succinate | cytosol | 2.5.1.48 | k141_1478_29 or k141_1555_15 or k141_2026_4 | -
Homoserine O trans acetylase | Acetyl-CoA + L-Homoserine -> O Acetyl L homoserine + CoA | cytosol | 2.3.1.31 | k141_1495_4 or k141_1555_15 or k141_2033_2 | -
Homoserine O-succinyltransferase | L-Homoserine + Succinyl-CoA -> CoA + O-Succinyl-L-homoserine | cytosol | 2.3.1.46 | k141_1495_4 | -
O succinylhomoserine lyase  elimination   reversible | H2O + O-Succinyl-L-homoserine -> 2-Oxobutanoate + H+ + Ammonium + Succinate | cytosol | 2.5.1.48, 4.2.99.9 | k141_2026_4 | -

Genes: k141_1982_118, k141_261_1, k141_83_317, k141_1555_15, k141_1385_9, k141_2026_4, k141_1250_232, k141_1495_6, k141_1478_29, k141_1250_16, k141_1330_46, k141_116_3, k141_83_32, k141_2070_8, k141_1685_61, k141_1982_113, k141_1495_4, k141_2033_2, k141_1241_70, k141_979_2, k141_1943_16, k141_1555_120, k141_1703_66, k141_1865_20, k141_1685_19, k141_579_345